# Arginine biosynthesis - Yersinia pestis PBM19
KEGG pathway ypw00220
Organism: Yersinia pestis PBM19 (Prokaryotes > Bacteria > Enterobacteria > Yersinia)
The steps and any description are KEGG's general ones. This genome's genes are matched to them by orthology.
Class: Metabolism > Amino acid metabolism

## Ornithine biosynthesis, glutamate => ornithine (module M00028, complete in this genome)
1. L-Glutamate => N-Acetyl-L-glutamate. Acetyl-CoA + L-Glutamate <=> CoA + N-Acetyl-L-glutamate (R00259, EC 2.3.1.1). Catalysed by amino-acid N-acetyltransferase: argA (CH59_841).
2. N-Acetyl-L-glutamate => N-Acetyl-L-glutamate 5-phosphate. ATP + N-Acetyl-L-glutamate <=> ADP + N-Acetyl-L-glutamate 5-phosphate (R02649, EC 2.7.2.8). Catalysed by acetylglutamate kinase: argB (CH59_1872).
3. N-Acetyl-L-glutamate 5-phosphate => N-Acetyl-L-glutamate 5-semialdehyde. N-Acetyl-L-glutamate 5-semialdehyde + Orthophosphate + NADP+ <=> N-Acetyl-L-glutamate 5-phosphate + NADPH + H+ (R03443, EC 1.2.1.38). Catalysed by N-acetyl-gamma-glutamyl-phosphate reductase: argC (CH59_1873).
4. N-Acetyl-L-glutamate 5-semialdehyde => N-Acetylornithine. N-Acetylornithine + 2-Oxoglutarate <=> N-Acetyl-L-glutamate 5-semialdehyde + L-Glutamate (R02283, EC 2.6.1.11). Catalysed by acetylornithine/N-succinyldiaminopimelate aminotransferase: astC (CH59_2265).
5. N-Acetylornithine => L-Ornithine. N-Acetylornithine + H2O <=> Acetate + L-Ornithine (R00669, EC 3.5.1.16). Catalysed by acetylornithine deacetylase: argE (CH59_1874).

## Arginine biosynthesis, ornithine => arginine (module M00844, complete in this genome)
1. Carbamoyl phosphate + L-Ornithine => L-Citrulline. Carbamoyl phosphate + L-Ornithine <=> Orthophosphate + L-Citrulline (R01398, EC 2.1.3.3). Catalysed by ornithine carbamoyltransferase: argF (CH59_2601).
2. L-Citrulline + L-Aspartate => N-(L-Arginino)succinate. ATP + L-Citrulline + L-Aspartate <=> AMP + Diphosphate + N-(L-Arginino)succinate (R01954, EC 6.3.4.5). Catalysed by argininosuccinate synthase: argG (CH59_256).
3. N-(L-Arginino)succinate => L-Arginine + Fumarate. N-(L-Arginino)succinate <=> Fumarate + L-Arginine (R01086, EC 4.3.2.1). Catalysed by argininosuccinate lyase: argH (CH59_1871).

## Ornithine-ammonia cycle (module M00978, partly present)
1. Ammonia => L-Glutamine. ATP + L-Glutamate + Ammonia <=> ADP + Orthophosphate + L-Glutamine (R00253, EC 6.3.1.2). Catalysed by glutamine synthetase: glnA (CH59_2119).
2. L-Glutamine => Carbamoyl phosphate. 2 ATP + L-Glutamine + HCO3- + H2O <=> 2 ADP + Orthophosphate + L-Glutamate + Carbamoyl phosphate (R00575, EC 6.3.5.5). Catalysed by carbamoyl-phosphate synthase large subunit: carB (CH59_1378); carbamoyl-phosphate synthase small subunit: carA (CH59_1379).
3. Carbamoyl phosphate => L-Citrulline. Reaction R01398 (argF), as in step 1 of module M00844.
4. L-Citrulline => N-(L-Arginino)succinate. Reaction R01954 (argG), as in step 2 of module M00844.
5. N-(L-Arginino)succinate => L-Arginine. Reaction R01086 (argH), as in step 3 of module M00844.
6. L-Arginine => CO2 + Ammonia. Reaction R13308. No gene is listed for this step.

## Further reactions
N-Acetyl-L-citrulline => L-Citrulline. N-Acetyl-L-citrulline + H2O <=> Acetate + L-Citrulline (R09107, EC 3.5.1.16). Catalysed by acetylornithine deacetylase: argE.
L-Glutamate <=> Ammonia. L-Glutamate + NADP+ + H2O <=> 2-Oxoglutarate + Ammonia + NADPH + H+ (R00248, EC 1.4.1.4). Catalysed by glutamate dehydrogenase (NADP+): gdhA (CH59_1920).
L-Glutamine => Ammonia. L-Glutamine + H2O <=> L-Glutamate + Ammonia (R00256, EC 3.5.1.2, 6.3.5.5). Catalysed by glutaminase: glsA (CH59_916), glsA (CH59_3735); carbamoyl-phosphate synthase large subunit: carB; carbamoyl-phosphate synthase small subunit: carA.
Urea => Ammonia + HCO3-. Urea + 2 H2O <=> HCO3- + 2 Ammonia (R13420, EC 3.5.1.5). Catalysed by urease subunit alpha: ureC (CH59_3547); urease subunit beta: ureB (CH59_3546); urease subunit gamma: ureA (CH59_3545).
2-Oxoglutarate => L-Glutamate. L-Alanine + 2-Oxoglutarate <=> Pyruvate + L-Glutamate (R00258, EC 2.6.1.2). Catalysed by alanine-synthesizing transaminase: CH59_92.
2-Oxoglutarate => L-Glutamate. L-Aspartate + 2-Oxoglutarate <=> Oxaloacetate + L-Glutamate (R00355, EC 2.6.1.1). Catalysed by aspartate aminotransferase: aspC (CH59_430).

## Compounds on the reference map, across all species
CO2; Ammonia; L-Glutamate; 2-Oxoglutarate; L-Aspartate; L-Arginine; L-Glutamine; L-Ornithine; Urea; Fumarate; Carbamoyl phosphate; L-Citrulline; N-Acetylornithine; N-Acetyl-L-glutamate; Urea-1-carboxylate; N-Acetyl-L-glutamate 5-semialdehyde; N-(L-Arginino)succinate; N-Acetyl-L-glutamate 5-phosphate; N-Acetyl-L-citrulline; LysW-L-glutamate; LysW-L-glutamyl 5-phosphate; LysW-L-glutamate 5-semialdehyde; LysW-L-ornithine

## Modules complete in this genome
Ornithine biosynthesis, glutamate => ornithine (M00028)
Arginine biosynthesis, ornithine => arginine (M00844)

## Related pathways
Citrate cycle (TCA cycle); Pyrimidine metabolism; Alanine, aspartate and glutamate metabolism; Arginine and proline metabolism; D-Amino acid metabolism; Nitrogen metabolism
